KBase model GCF_000271665.2: Folate biosynthesis
Organism: Pelosinus fermentans JBW45
13 reactions and 10 genes.
The model file names no subsystems; reactions are grouped by the subsystem or pathway that their identifiers have in BiGG, VMH, KEGG or MetaCyc, so a group may be only a fragment of its pathway.

1. chorismate:L-glutamine aminotransferase (rxn01257_c0), EC 2.6.1.85
   L-Glutamine + Chorismate ⇌ L-Glutamate + ADC  (cytosol)
   Genes: (JBW_RS05465 and JBW_RS09020) or (JBW_RS05465 and JBW_RS09020) or JBW_RS05470
   KEGG R01716

2. 7,8-dihydropteroate:L-glutamate ligase (ADP-forming) (rxn01603_c0), EC 6.3.2.12, 6.3.2.17
   ATP + L-Glutamate + Dihydropteroate → ADP + Phosphate + H+ + Dihydrofolate  (cytosol)
   Genes: JBW_RS08520
   KEGG R02237

3. Tetrahydrofolate:L-glutamate gamma-ligase (ADP-forming) (rxn00689_c0), EC 6.3.2.17
   ATP + L-Glutamate + Tetrahydrofolate → ADP + Phosphate + H+ + THF-L-glutamate  (cytosol)
   Genes: JBW_RS08520
   KEGG R00942

4. 4-amino-4-deoxychorismate pyruvate-lyase (rxn03841_c0), EC 4.1.3.38
   ADC → Pyruvate + H+ + ABEE  (cytosol)
   Genes: JBW_RS05475
   KEGG R05553

5. 2-amino-4-hydroxy-6-hydroxymethyl-7,8-dihydropteridine-diphosphate:4-aminobenzoate 2-amino-4-hydroxydihydropteridine-6-methenyltransferase (rxn02201_c0), EC 2.5.1.15
   ABEE + 2-Amino-4-hydroxy-6-hydroxymethyl-7-8-dihydropteridinediphosphate → PPi + H+ + Dihydropteroate  (cytosol)
   Genes: JBW_RS09720
   KEGG R03067

6. 2-amino-4-hydroxy-6-hydroxymethyl-7,8-dihydropteridine:4-aminobenzoate 2-amino-4-hydroxydihydropteridine-6-methenyltransferase (rxn02200_c0), EC 2.5.1.15
   ABEE + 6-hydroxymethyl dihydropterin ⇌ H2O + Dihydropteroate  (cytosol)
   Genes: JBW_RS09720
   KEGG R03066

7. GTP 8,9-hydrolase (rxn00302_c0), EC 3.5.4.16
   H2O + GTP → Formamidopyrimidine nucleoside triphosphate  (cytosol)
   Genes: JBW_RS11700
   KEGG R00428

8. formamidopyrimidine nucleoside triphosphate amidohydrolase (rxn03419_c0), EC 3.5.4.16
   H2O + Formamidopyrimidine nucleoside triphosphate ⇌ Formate + H+ + 2,5-Diaminopyrimidine nucleoside triphosphate  (cytosol)
   Genes: JBW_RS11700
   KEGG R05046

9. 2,5-Diaminopyrimidine nucleoside triphosphate mutase (rxn03421_c0), EC 3.5.4.16
   2,5-Diaminopyrimidine nucleoside triphosphate ⇌ 2,5-Diamino-6-(5'-triphosphoryl-3',4'-trihydroxy-2'-oxopentyl)- amino-4-oxopyrimidine  (cytosol)
   Genes: JBW_RS11700
   KEGG R05048

10. 2-Amino-4-hydroxy-6-(erythro-1,2,3-trihydroxypropyl) dihydropteridine triphosphate hydrolase (rxn03174_c0), EC 3.5.4.16
   2,5-Diamino-6-(5'-triphosphoryl-3',4'-trihydroxy-2'-oxopentyl)- amino-4-oxopyrimidine → H2O + 7,8-Dihydroneopterin 3'-triphosphate  (cytosol)
   Genes: JBW_RS11700
   KEGG R04639

11. 2-Amino-4-hydroxy-6-(erythro-1,2,3-trihydroxypropyl) dihydropteridine triphosphate phosphohydrolase (alkaline optimum) (rxn03167_c0), EC 3.1.3.1
   3 H2O + 7,8-Dihydroneopterin 3'-triphosphate → 3 Phosphate + 3 H+ + Dihydroneopterin  (cytosol)
   Genes: JBW_RS20795
   KEGG R04620

12. 2-amino-4-hydroxy-6-(D-erythro-1,2,3-trihydroxypropyl)-7,8-dihydropteridine glycolaldehyde-lyase (rxn02504_c0), EC 4.1.2.25
   Dihydroneopterin ⇌ Glycolaldehyde + 6-hydroxymethyl dihydropterin  (cytosol)
   Genes: JBW_RS09725
   KEGG R03504

13. ATP:2-amino-4-hydroxy-6-hydroxymethyl-7,8-dihydropteridine 6'-pyrophosphotransferase (rxn02503_c0), EC 2.7.6.3
   ATP + 6-hydroxymethyl dihydropterin ⇌ AMP + H+ + 2-Amino-4-hydroxy-6-hydroxymethyl-7-8-dihydropteridinediphosphate  (cytosol)
   Genes: JBW_RS09730
   KEGG R03503